AGORA2 Edwardsiella tarda ATCC 23685: Terpenoid backbone biosynthesis
Organism: Edwardsiella tarda ATCC 23685
10 reactions and 7 genes.

reaction | equation | compartment | EC | gene rule | PMID
DXPS: 1-deoxy-D-xylulose 5-phosphate synthase | Glyceraldehyde 3-phosphate + H+ + Pyruvate -> CO2 + 1-deoxy-D-xylulose 5-phosphate | cytosol | 4.1.3.37 | 500638.3.1474.peg | -
DXPRIr: 1-deoxy-D-xylulose reductoisomerase, reversible | 1-deoxy-D-xylulose 5-phosphate + H+ + NADPH <-> 2-C-methyl-D-erythritol 4-phosphate + NADP+ | cytosol | 1.1.1.267 | 500638.3.peg.2528 | -
MEPCT: 2-C-methyl-D-erythritol 4-phosphate cytidylyltransferase | 2-C-methyl-D-erythritol 4-phosphate + CTP + H+ -> 4-(cytidine 5-diphospho)-2-C-methyl-D-erythritol + Diphosphate | cytosol | 2.7.7.60 | 500638.3.peg.550 | -
CDPMEK: 4-(cytidine 5-diphospho)-2-C-methyl-D-erythritol kinase | 4-(cytidine 5-diphospho)-2-C-methyl-D-erythritol + ATP -> 2-phospho-4-(cytidine 5-diphospho)-2-C-methyl-D-erythritol + ADP + H+ | cytosol | 2.7.1.148 | 500638.3.peg.2338 | -
MECDPS: 2-C-methyl-D-erythritol 2,4-cyclodiphosphate synthase | 2-phospho-4-(cytidine 5-diphospho)-2-C-methyl-D-erythritol -> 2-C-methyl-D-erythritol 2,4-cyclodiphosphate + CMP | cytosol | 4.6.1.12 | 500638.3.peg.549 | -
MECDPDH2: 2C-methyl-D-erythritol 2,4 cyclodiphosphate dehydratase | 2-C-methyl-D-erythritol 2,4-cyclodiphosphate + NADH -> 1-hydroxy-2-methyl-2-(E)-butenyl 4-diphosphate + H2O + NAD+ | cytosol | 1.17.7.1 | 500638.3.peg.1958 | -
DMPPS: 1-hydroxy-2-methyl-2-(E)-butenyl 4-diphosphate reductase (dmpp) | 1-hydroxy-2-methyl-2-(E)-butenyl 4-diphosphate + H+ + NADH -> Dimethylallyl diphosphate + H2O + NAD+ | cytosol | 1.17.1.2 | 500638.3.peg.623 | -
DMPPS2r: 4-hydroxy-3-methylbut-2-enyl diphosphate reductase (NADP), reversible | 1-hydroxy-2-methyl-2-(E)-butenyl 4-diphosphate + H+ + NADPH <-> Dimethylallyl diphosphate + H2O + NADP+ | cytosol | 1.17.1.2 | 500638.3.peg.623 | -
IPDPS: 1-hydroxy-2-methyl-2-(E)-butenyl 4-diphosphate reductase (ipdp) | 1-hydroxy-2-methyl-2-(E)-butenyl 4-diphosphate + H+ + NADH -> H2O + Isopentenyl diphosphate + NAD+ | cytosol | 1.17.1.2 | 500638.3.peg.623 | -
IPDPS2: isopentenyl-diphosphateNAD(P)+ oxidoreductase | 1-hydroxy-2-methyl-2-(E)-butenyl 4-diphosphate + H+ + NADPH -> H2O + Isopentenyl diphosphate + NADP+ | cytosol | 1.17.1.2 | 500638.3.peg.623 | -

Genes: 500638.3.peg.2338, 500638.3.peg.623, 500638.3.peg.2528, 500638.3.1474.peg, 500638.3.peg.1958, 500638.3.peg.549, 500638.3.peg.550